Folate biosynthesis in Pseudomonas aeruginosa UCBPP-PA14
Subsystem of oxidative_stress_state (tracykuper/mimics), a genome-scale metabolic model of Pseudomonas aeruginosa UCBPP-PA14. It holds 9 reactions and 11 genes.

1. GTP cyclohydrolase I, EC 3.5.4.16
   H2O + GTP → Formate + H+ + 7,8-Dihydroneopterin 3'-triphosphate  (default)
   Genes: folE1 or folE2
   Rhea 17473, 17474; KEGG R00424; MetaNetX MNXR2834

2. Alkaline phosphatase  Dihydroneopterin, EC 3.1.3.1
   3 H2O + 7,8-Dihydroneopterin 3'-triphosphate → 3 Phosphate + 3 H+ + Dihydroneopterin  (default)
   Genes: phoA
   KEGG R04620; MetaNetX MNXR603

3. DHNPA, EC 4.1.2.25
   Dihydroneopterin → Glycolaldehyde + 6-hydroxymethyl dihydropterin  (default)
   Genes: folB
   KEGG R03504; MetaNetX MNXR82283

4. 2-amino-4-hydroxy-6-hydroxymethyldihydropteridine diphosphokinase, EC 2.7.6.3
   ATP + 6-hydroxymethyl dihydropterin → AMP + 2-Amino-4-hydroxy-6-hydroxymethyl-7-8-dihydropteridinediphosphate  (default)
   Genes: folk or folK
   KEGG R03503

5. FOLD3, EC 2.5.1.15
   ABEE + 2-Amino-4-hydroxy-6-hydroxymethyl-7-8-dihydropteridinediphosphate → PPi + Dihydropteroate  (default)
   Genes: folP
   KEGG R03067; MetaNetX MNXR82870

6. Dihydrofolate synthase, EC 6.3.2.12, 6.3.2.17
   ATP + L-Glutamate + Dihydropteroate → ADP + Phosphate + H+ + Dihydrofolate  (default)
   Genes: folC
   Rhea 23584, 23585; KEGG R02237; MetaNetX MNXR32670

7. Dihydrofolate reductase, EC 1.5.1.3
   NADPH + H+ + Dihydrofolate → NADP + Tetrahydrofolate  (default)
   Genes: folA
   Rhea 15009, 15010; KEGG R00939; MetaNetX MNXR1561

8. 4-amino-4-deoxychorismate synthase, EC 2.6.1.85
   L-Glutamine + Chorismate → L-Glutamate + ADC  (default)
   Genes: pabB
   Rhea 11672, 11673; KEGG R01716; MetaNetX MNXR30623

9. 4-aminobenzoate synthase, EC 4.1.3.38
   ADC → Pyruvate + H+ + ABEE  (default)
   Genes: pabC
   Rhea 16201, 16202; KEGG R05553; MetaNetX MNXR467